One subsystem of Bifidobacterium_longum_MODEL (pavan-kumar-s/community_modelling), a genome-scale metabolic model of Bifidobacterium longum: 6 reactions and 5 genes.
The model file names no subsystems; reactions are grouped by the subsystem or pathway that their identifiers have in BiGG, VMH, KEGG or MetaCyc, so a group may be only a fragment of its pathway.

- ATP + CoA + Succinate ⇌ ADP + Phosphate + Succinyl-CoA in the cytosol. Succinate:CoA ligase (ADP-forming) (EC 6.2.1.5), encoded by Bifidobacterium_longum.CDS.787 and Bifidobacterium_longum.CDS.788.
- NADP + Isocitrate ⇌ NADPH + H+ + Oxalosuccinate in the cytosol. Isocitrate:NADP+ oxidoreductase (decarboxylating) (EC 1.1.1.42), encoded by Bifidobacterium_longum.CDS.909.
- H+ + Oxalosuccinate → CO2 + 2-Oxoglutarate in the cytosol. oxalosuccinate carboxy-lyase (2-oxoglutarate-forming) (EC 4.1.1.-, 1.1.1.42), encoded by Bifidobacterium_longum.CDS.909.
- Isocitrate ⇌ H2O + cis-Aconitate in the cytosol. isocitrate hydro-lyase (cis-aconitate-forming) (EC 4.2.1.3), encoded by Bifidobacterium_longum.CDS.1090.
- Citrate ⇌ H2O + cis-Aconitate in the cytosol. citrate hydro-lyase (cis-aconitate-forming) (EC 4.2.1.4, 4.2.1.3), encoded by Bifidobacterium_longum.CDS.1090.
- H2O + Acetyl-CoA + Oxaloacetate → CoA + H+ + Citrate in the cytosol. acetyl-CoA:oxaloacetate C-acetyltransferase (thioester-hydrolysing) (EC 2.3.3.16, 2.3.3.1, 2.3.3.3, 4.1.3.7), encoded by Bifidobacterium_longum.CDS.1432.

Subsystem: Citrate cycle (TCA cycle)